P. vulgatus ATCC 8482 (complicatedZ/CGP): genome-scale metabolic model of an organism or community that the file does not name
File P. vulgatus ATCC 8482.xml in the GitHub repository complicatedZ/CGP.
kbase_compartment_data_c0: {'pH': 7, 'potential': 0, 'compartmentIndex': '0'}
kbase_compartment_data_e0: {'pH': 7, 'potential': 0, 'compartmentIndex': '0'}

The model has 983 reactions, 1002 metabolites and 665 genes. Metabolites by compartment: cytosol 949, extracellular 53.
The model file names no subsystems; reactions are grouped by the subsystem or pathway that their identifiers have in BiGG, VMH, KEGG or MetaCyc, so a group may be only a fragment of its pathway.

Subsystems (reactions, genes):
- Reactions with no subsystem: 203, 171
- Purine metabolism: 65, 43
- Transport: 59, 61
- Pyrimidine metabolism: 58, 32
- Exchange and demand reactions: 58, 0
- Fatty acid biosynthesis: 36, 17
- Porphyrin and chlorophyll metabolism: 28, 18
- Glycine, serine and threonine metabolism: 23, 22
- Alanine, aspartate and glutamate metabolism: 19, 26
- Arginine and proline metabolism: 18, 16
- Phenylalanine, tyrosine and tryptophan biosynthesis: 18, 16
- Pentose and glucuronate interconversions: 18, 16
- Folate biosynthesis: 14, 10
- Glycolysis / Gluconeogenesis: 14, 17
- Histidine metabolism: 14, 13
- Cysteine and methionine metabolism: 13, 13
- Nicotinate and nicotinamide metabolism: 13, 12
- Lipopolysaccharide biosynthesis: 13, 17
- Fructose and mannose metabolism: 13, 12
- Amino sugar and nucleotide sugar metabolism: 13, 15
- Pentose phosphate pathway: 12, 12
- Pantothenate and CoA biosynthesis: 11, 8
- Lysine biosynthesis: 11, 12
- Starch and sucrose metabolism: 10, 14
- One carbon pool by folate: 10, 8
- Valine, leucine and isoleucine biosynthesis: 10, 9
- Galactose metabolism: 10, 13
- biotin biosynthesis I: 10, 10
- Citrate cycle (TCA cycle): 9, 11
- Riboflavin metabolism: 9, 6
- Thiamine metabolism: 9, 7
- Vitamin B6 metabolism: 8, 6
- Fatty Acid Degradation: 8, 1
- Propanoate metabolism: 8, 9
- Peptidoglycan biosynthesis: 7, 6
- Terpenoid backbone biosynthesis: 7, 6
- Biotin metabolism: 7, 5
- Ubiquinone and other terpenoid-quinone biosynthesis: 7, 9
- Pyruvate metabolism: 7, 7
- Valine, leucine and isoleucine degradation: 6, 5
- Streptomycin biosynthesis: 6, 8
- Glyoxylate and dicarboxylate metabolism: 6, 5
- Methane metabolism: 4, 6
- Phenylalanine metabolism: 4, 8
- Glycerophospholipid metabolism: 4, 2
- superpathway of chorismate metabolism: 3, 3
- Nitrogen metabolism: 3, 2
- D-Glutamine and D-glutamate metabolism: 3, 3
- Taurine and hypotaurine metabolism: 2, 2
- Carbon fixation in photosynthetic organisms: 2, 4
- Glutathione metabolism: 2, 4
- D-Alanine metabolism: 2, 2
- Butanoate metabolism: 2, 3
- aerobic respiration I (cytochrome c): 2, 4
- long-chain fatty acid activation: 2, 2
- Aminobenzoate degradation: 2, 3
- superpathway of fucose and rhamnose degradation: 2, 3
- Lysine degradation: 2, 1
- Tryptophan metabolism: 2, 2
- Inositol phosphate metabolism: 2, 1
- Phosphonate and phosphinate metabolism: 2, 2
- beta-Alanine metabolism: 2, 2
- thiazole biosynthesis II (aerobic bacteria): 2, 2
- S-adenosyl-L-methionine cycle I: 1, 1
- superpathway of (Kdo)2-lipid A biosynthesis: 1, 1
- D-arabinose degradation II: 1, 1
- 2-deoxy-D-glucose 6-phosphate degradation: 1, 1
- rubber biosynthesis: 1, 1
- Tyrosine metabolism: 1, 1
- Sulfur metabolism: 1, 3
- enterobacterial common antigen biosynthesis: 1, 3
- Carotenoid biosynthesis: 1, 1
- Glycerolipid metabolism: 1, 1
- 9-decynoate biosynthesis: 1, 3
- sedoheptulose bisphosphate bypass: 1, 3
- pyruvate fermentation to acetate and lactate I: 1, 1
- methylerythritol phosphate pathway I: 1, 1
- UDP-N-acetyl-beta-L-fucosamine biosynthesis: 1, 2
- L-lysine degradation VII: 1, 0
- poly(ribitol phosphate) wall teichoic acid biosynthesis I (B. subtilis): 1, 2
- L-lysine biosynthesis I: 1, 1
- 1,3-propanediol biosynthesis (engineered): 1, 1
- superoxide radicals degradation: 1, 1
- heterolactic fermentation: 1, 1
- ATP biosynthesis: 1, 9
- superpathway of methylglyoxal degradation: 1, 1
- Benzoate degradation: 1, 1
- Styrene degradation: 1, 2
- trehalose biosynthesis I: 1, 1
- superpathway of purine nucleotides de novo biosynthesis II: 1, 1
- pentose phosphate pathway (oxidative branch) I: 1, 1
- Sphingolipid metabolism: 1, 1
- thiamine diphosphate biosynthesis I (E. coli): 1, 1
- biotin biosynthesis II: 1, 1
- thiazole biosynthesis I (facultative anaerobic bacteria): 1, 1
- lipoate biosynthesis and incorporation III (Bacillus): 1, 1
- glycogen degradation I: 1, 2

Biomass reaction GramNegativeBiomass: 0.031 DNA + 0.563 Protein + 0.21 mRNA + 0.00280458 CoA + 0.00280458 ACP + 0.00280458 NAD + 0.00280458 NADP + 0.00280458 K+ + 0.00280458 Mg + 0.00280458 fe3 + 0.00280458 Ca2+ + 0.00280458 Cl- + 0.00280458 Co2+ + 0.00280458 Cu2+ + 0.00280458 FAD + 0.00280458 Fe2+ + 0.00280458 Mn2+ + 0.00280458 Sulfate + 0.00280458 Zn2+ + 0.00280458 Pyridoxal phosphate + 0.00280458 Riboflavin + 0.00280458 S-Adenosyl-L-methionine + 0.00280458 10-Formyltetrahydrofolate + 0.00280458 Tetrahydrofolate + 0.00280458 5-Methyltetrahydrofolate + 0.00280458 GSH + 0.00280458 Heme + 0.00280458 Siroheme + 0.00280458 Spermidine + 0.00280458 Putrescine + 0.00280458 TPP + 0.00280458 Ubiquinone-8 + 0.00280458 2-Demethylmenaquinone 8 + 0.00280458 Menaquinone 8 + 0.00280458 Calomide + 0.00280458 BIOT + 0.00280458 UDP-N-acetylglucosamine + 0.00280458 FMN + 0.0311018 Stearoylcardiolipin (B. subtilis) + 0.0311018 Phosphatidylglycerol dioctadecanoyl + 0.0311018 phosphatidylethanolamine dioctadecanoyl + 0.0250024 core oligosaccharide lipid A + 0.0250024 Bactoprenyl diphosphate + 0.0250024 Peptidoglycan polymer (n subunits) + 40 ATP + 40 H2O => 0.00280458 apo-ACP + 39.9972 Phosphate + 0.00280458 Dimethylbenzimidazole + 0.00280458 Cobinamide + 0.0250024 Peptidoglycan polymer (n-1 subunits) + 40 ADP + 40 H+ + Biomass